Phenylalanine, tyrosine and tryptophan biosynthesis in Homo sapiens (part 1 of 6)
Subsystem of ecModel_batch (SysBioChalmers/EnzymeConstrained_humanModels), a genome-scale metabolic model of Homo sapiens. It holds 1189 reactions and 219 genes.

1. (No1) (HMR_4231No1)
   2-amino-3-carboxymuconate semialdehyde [cytosol] + H+ [cytosol] + 0.00027778 prot_Q8TDX5 [extracellular] → 2-aminomuconate semialdehyde [cytosol] + CO2 [cytosol]
   Genes: ACMSD

2. HMR_4232
   2-aminomuconate semialdehyde → H+ + H2O + picolinic acid  (cytosol)

3. (reversible) (HMR_4232_REV)
   H+ + H2O + picolinic acid → 2-aminomuconate semialdehyde  (cytosol)

4. HMR_4233, EC 1.2.1.32
   2-aminomuconate semialdehyde + H2O + NAD+ → 2-aminomuconate + 2 H+ + NADH  (cytosol)

5. HMR_4235, EC 1.5.1.-
   2-aminomuconate + H2O + NADPH → 2-oxoadipate + NADP+ + NH3  (cytosol)

6. (No1) (HMR_4242No1)
   glutaryl-CoA [mitochondria] + H+ [mitochondria] + ubiquinone [mitochondria] + 2.1044e-05 prot_Q92947 [extracellular] → CO2 [mitochondria] + crotonyl-CoA [mitochondria] + ubiquinol [mitochondria]
   Genes: GCDH

7. (No1) (HMR_4243No1)
   FAD [mitochondria] + glutaryl-CoA [mitochondria] + H+ [mitochondria] + 2.1044e-05 prot_Q92947 [extracellular] → CO2 [mitochondria] + crotonyl-CoA [mitochondria] + FADH2 [mitochondria]
   Genes: GCDH

8. (arm) (arm_HMR_6716)
   5-hydroxy-L-tryptophan + O2 → pmet_HMR_6716  (cytosol)
   Genes: IDO1 or IDO2

9. (No1) (HMR_6716No1)
   9.5785e-05 prot_P14902 [extracellular] + pmet_HMR_6716 [cytosol] → 5-hydroxy-N-formylkynurenine [cytosol]
   Genes: IDO1

10. (No1) (HMR_6717No1)
   5-hydroxy-N-formylkynurenine [cytosol] + H2O [cytosol] + 1.0522e-05 prot_Q63HM1 [extracellular] → 5-hydroxykynurenine [cytosol] + formate [cytosol] + H+ [cytosol]
   Genes: AFMID

11. (No1) (HMR_6718No1)
   5-hydroxykynurenine [cytosol] + H+ [cytosol] + 0.00011201 prot_P20711 [extracellular] → 5-hydroxykynurenamine [cytosol] + CO2 [cytosol]
   Genes: DDC

12. (arm) (arm_HMR_6719)
   5-hydroxykynurenamine + O2 → pmet_HMR_6719  (cytosol)
   Genes: MAOB or MAOA

13. (No1) (HMR_6719No1)
   5.144e-05 prot_P27338 [extracellular] + pmet_HMR_6719 [cytosol] → 4,6-dihydroxyquinoline [cytosol] + H+ [cytosol] + H2O2 [cytosol] + NH3 [cytosol]
   Genes: MAOB

14. (No2) (HMR_6719No2)
   5.144e-05 prot_P21397 [extracellular] + pmet_HMR_6719 [cytosol] → 4,6-dihydroxyquinoline [cytosol] + H+ [cytosol] + H2O2 [cytosol] + NH3 [cytosol]
   Genes: MAOA

15. (No2) (HMR_6716No2)
   2.1204e-05 prot_Q6ZQW0 [extracellular] + pmet_HMR_6716 [cytosol] → 5-hydroxy-N-formylkynurenine [cytosol]
   Genes: IDO2

16. HMR_4245
   4-(2-amino-3-hydroxyphenyl)-2,4-dioxobutanoate → H2O + xanthurenate  (cytosol)

17. (reversible) (HMR_4248_REV)
   xanthurenate → H+ + oxo-xanthurenate  (cytosol)

18. HMR_4248
   H+ + oxo-xanthurenate → xanthurenate  (cytosol)

19. (reversible) (arm) (arm_HMR_4246_REV)
   glutamate + H2O + xanthurenate → pmet_HMR_4246_REV  (cytosol)
   Genes: AADAT or KYAT3 or KYAT1

20. (reversible) (No1) (HMR_4246_REVNo1)
   6.3131e-07 prot_Q8N5Z0 [extracellular] + pmet_HMR_4246_REV [cytosol] → 3-hydroxy-L-kynurenine [cytosol] + AKG [cytosol]
   Genes: AADAT

21. (No1) (HMR_4220No1)
   3-hydroxy-L-kynurenine [cytosol] + H2O [cytosol] + NADP+ [cytosol] + 0.00013684 prot_O15229 [extracellular] → H+ [cytosol] + kynurenine [cytosol] + NADPH [cytosol] + O2 [cytosol]
   Genes: KMO

22. HMR_6720
   2 H+ + kynurenine + UDP-glucuronate → 3-hydroxykynurenine-O-beta-D-glucoside + UDP  (cytosol)

23. HMR_6721
   3-hydroxykynurenine-O-beta-D-glucoside + NADH → 4-(2-amino-3-hydroxyphenyl)-4-oxobutanoic acid-O-glucoside + NAD+ + NH3  (cytosol)

24. (No1) (HMR_6722No1)
   3-hydroxykynurenine-O-beta-D-glucoside [cytosol] + AKG [cytosol] + 2.2474e-07 prot_Q8NHS2 [extracellular] → glutamate [cytosol] + H2O [cytosol] + xanthurenate-8-O-beta-D-glucoside [cytosol]
   Genes: GOT1L1

25. (arm) (arm_HMR_4222)
   4-hydroxy-2-quinolinecarboxylic acid + glutamate + H2O → pmet_HMR_4222  (cytosol)
   Genes: AADAT or KYAT3 or KYAT1

26. (No1) (HMR_4222No1)
   6.3131e-07 prot_Q8N5Z0 [extracellular] + pmet_HMR_4222 [cytosol] → AKG [cytosol] + kynurenine [cytosol]
   Genes: AADAT

27. (arm) (arm_HMR_4244)
   3-hydroxy-L-kynurenine + AKG → pmet_HMR_4244  (cytosol)
   Genes: AADAT or KYAT3 or KYAT1

28. (No1) (HMR_4244No1)
   6.3131e-07 prot_Q8N5Z0 [extracellular] + pmet_HMR_4244 [cytosol] → 4-(2-amino-3-hydroxyphenyl)-2,4-dioxobutanoate [cytosol] + glutamate [cytosol]
   Genes: AADAT

29. (reversible) (No1) (HMR_6722_REVNo1)
   glutamate [cytosol] + H2O [cytosol] + xanthurenate-8-O-beta-D-glucoside [cytosol] + 2.2474e-07 prot_Q8NHS2 [extracellular] → 3-hydroxykynurenine-O-beta-D-glucoside [cytosol] + AKG [cytosol]
   Genes: GOT1L1

30. (arm) (arm_HMR_6723)
   3-hydroxykynurenine-O-beta-D-glucoside + GSH → pmet_HMR_6723  (cytosol)
   Genes: MGST1 or GSTO2 or GSTP1 or MGST2 or GSTT2 or GSTZ1 or GSTT2B or GSTM1 or GSTM5 or GSTM3 or MGST3 or GSTO1 or HPGDS or GSTM4 or GSTA4 or GSTA3 or GSTA5 or GSTK1 or GSTM2 or GSTA1 or GSTA2 or GSTT1

31. (No1) (HMR_6723No1)
   pmet_HMR_6723 [cytosol] + 2.0276e-07 prot_P10620 [extracellular] → glutathionyl-3-hydroxykynurenine glucoside [cytosol] + H2O [cytosol]
   Genes: MGST1

32. (reversible) (arm) (arm_HMR_6723_REV)
   glutathionyl-3-hydroxykynurenine glucoside + H2O → pmet_HMR_6723_REV  (cytosol)
   Genes: MGST1 or GSTO2 or GSTP1 or MGST2 or GSTT2 or GSTZ1 or GSTT2B or GSTM1 or GSTM5 or GSTM3 or MGST3 or GSTO1 or HPGDS or GSTM4 or GSTA4 or GSTA3 or GSTA5 or GSTK1 or GSTM2 or GSTA1 or GSTA2 or GSTT1

33. (reversible) (No1) (HMR_6723_REVNo1)
   2.8935e-08 prot_P10620 [extracellular] + pmet_HMR_6723_REV [cytosol] → 3-hydroxykynurenine-O-beta-D-glucoside [cytosol] + GSH [cytosol]
   Genes: MGST1

34. (reversible) (arm) (arm_HMR_6811_REV)
   dopamine-O-quinone + GSH → pmet_HMR_6811_REV  (cytosol)
   Genes: MGST1 or GSTO2 or GSTP1 or MGST2 or GSTT2 or GSTZ1 or GSTT2B or GSTM1 or GSTM5 or GSTM3 or MGST3 or GSTO1 or HPGDS or GSTM4 or GSTA4 or GSTA3 or GSTA5 or GSTK1 or GSTM2 or GSTA1 or GSTA2 or GSTT1

35. (reversible) (No1) (HMR_6811_REVNo1)
   2.0276e-07 prot_P10620 [extracellular] + pmet_HMR_6811_REV [cytosol] → 5-S-glutathionyl-dopamine [cytosol]
   Genes: MGST1

36. (arm) (arm_HMR_6811)
   5-S-glutathionyl-dopamine → pmet_HMR_6811  (cytosol)
   Genes: MGST1 or GSTO2 or GSTP1 or MGST2 or GSTT2 or GSTZ1 or GSTT2B or GSTM1 or GSTM5 or GSTM3 or MGST3 or GSTO1 or HPGDS or GSTM4 or GSTA4 or GSTA3 or GSTA5 or GSTK1 or GSTM2 or GSTA1 or GSTA2 or GSTT1

37. (No1) (HMR_6811No1)
   2.8935e-08 prot_P10620 [extracellular] + pmet_HMR_6811 [cytosol] → dopamine-O-quinone [cytosol] + GSH [cytosol]
   Genes: MGST1

38. (reversible) (arm) (arm_HMR_6808_REV)
   dopamine-O-quinone + 2 H2O → pmet_HMR_6808_REV  (cytosol)
   Genes: PRDX6 or EPX or PXDN or PXDNL or LPO

39. (reversible) (No1) (HMR_6808_REVNo1)
   1.3275e-08 prot_P30041 [extracellular] + pmet_HMR_6808_REV [cytosol] → dopamine [cytosol] + H2O2 [cytosol]
   Genes: PRDX6

40. HMR_6759, EC 4.2.1.78
   3,4-dihydroxyphenylacetaldehyde + dopamine → H2O + norlaudanosoline  (cytosol)

41. (reversible) (HMR_6759_REV), EC 4.2.1.78
   H2O + norlaudanosoline → 3,4-dihydroxyphenylacetaldehyde + dopamine  (cytosol)

42. (arm) (arm_HMR_6760)
   3,4-dihydroxyphenylacetaldehyde + H2O + NAD+ → pmet_HMR_6760  (cytosol)
   Genes: ALDH3B1 or ALDH3A1 or ALDH3B2 or ALDH1A3

43. (No1) (HMR_6760No1)
   6.132e-06 prot_P43353 [extracellular] + pmet_HMR_6760 [cytosol] → 3,4-dihydroxyphenylacetate [cytosol] + 2 H+ [cytosol] + NADH [cytosol]
   Genes: ALDH3B1

44. (arm) (arm_HMR_6762)
   3,4-dihydroxyphenylacetate + SAM → pmet_HMR_6762  (cytosol)
   Genes: COMT or LRRC51 or TOMT

45. (No1) (HMR_6762No1)
   0.00028058 prot_P21964 [extracellular] + pmet_HMR_6762 [cytosol] → H+ [cytosol] + homovanillate [cytosol] + SAH [cytosol]
   Genes: COMT

46. (No2) (HMR_6762No2)
   0.00028058 prot_Q8WZ04 [extracellular] + pmet_HMR_6762 [cytosol] → H+ [cytosol] + homovanillate [cytosol] + SAH [cytosol]
   Genes: LRRC51

47. (No2) (HMR_6760No2)
   6.132e-06 prot_P30838 [extracellular] + pmet_HMR_6760 [cytosol] → 3,4-dihydroxyphenylacetate [cytosol] + 2 H+ [cytosol] + NADH [cytosol]
   Genes: ALDH3A1

48. (No3) (HMR_6760No3)
   6.132e-06 prot_P48448 [extracellular] + pmet_HMR_6760 [cytosol] → 3,4-dihydroxyphenylacetate [cytosol] + 2 H+ [cytosol] + NADH [cytosol]
   Genes: ALDH3B2

49. (No4) (HMR_6760No4)
   6.132e-06 prot_P47895 [extracellular] + pmet_HMR_6760 [cytosol] → 3,4-dihydroxyphenylacetate [cytosol] + 2 H+ [cytosol] + NADH [cytosol]
   Genes: ALDH1A3

50. (arm) (arm_HMR_6761)
   3,4-dihydroxyphenylacetaldehyde + H2O + NADP+ → pmet_HMR_6761  (cytosol)
   Genes: ALDH3B1 or ALDH3A1 or ALDH3B2 or ALDH1A3

51. (No1) (HMR_6761No1)
   7.1592e-06 prot_P43353 [extracellular] + pmet_HMR_6761 [cytosol] → 3,4-dihydroxyphenylacetate [cytosol] + 2 H+ [cytosol] + NADPH [cytosol]
   Genes: ALDH3B1

52. (No2) (HMR_6761No2)
   7.1592e-06 prot_P30838 [extracellular] + pmet_HMR_6761 [cytosol] → 3,4-dihydroxyphenylacetate [cytosol] + 2 H+ [cytosol] + NADPH [cytosol]
   Genes: ALDH3A1

53. (No3) (HMR_6761No3)
   7.1592e-06 prot_P48448 [extracellular] + pmet_HMR_6761 [cytosol] → 3,4-dihydroxyphenylacetate [cytosol] + 2 H+ [cytosol] + NADPH [cytosol]
   Genes: ALDH3B2

54. (No4) (HMR_6761No4)
   7.1592e-06 prot_P47895 [extracellular] + pmet_HMR_6761 [cytosol] → 3,4-dihydroxyphenylacetate [cytosol] + 2 H+ [cytosol] + NADPH [cytosol]
   Genes: ALDH1A3

55. (reversible) (HMR_6734_REV)
   acetaldehyde + dopamine → H2O + salsolinol  (cytosol)

56. HMR_6734
   H2O + salsolinol → acetaldehyde + dopamine  (cytosol)

57. HMR_6765
   3-methoxytyramine + acetaldehyde → H2O + N-methylsalsolinol  (cytosol)

58. (reversible) (HMR_6765_REV)
   H2O + N-methylsalsolinol → 3-methoxytyramine + acetaldehyde  (cytosol)

59. (arm) (arm_HMR_6764)
   3-methoxytyramine + H2O + O2 → pmet_HMR_6764  (cytosol)
   Genes: MAOB or MAOA

60. (No1) (HMR_6764No1)
   5.144e-05 prot_P27338 [extracellular] + pmet_HMR_6764 [cytosol] → 3-methoxy-4-hydroxyphenylacetaldehyde [cytosol] + H+ [cytosol] + H2O2 [cytosol] + NH3 [cytosol]
   Genes: MAOB

61. (arm) (arm_HMR_6766)
   3-methoxy-4-hydroxyphenylacetaldehyde + H2O + NAD+ → pmet_HMR_6766  (cytosol)
   Genes: ALDH3B1 or ALDH3A1 or ALDH3B2 or ALDH1A3

62. (No1) (HMR_6766No1)
   6.132e-06 prot_P43353 [extracellular] + pmet_HMR_6766 [cytosol] → 2 H+ [cytosol] + homovanillate [cytosol] + NADH [cytosol]
   Genes: ALDH3B1

63. (No2) (HMR_6766No2)
   6.132e-06 prot_P30838 [extracellular] + pmet_HMR_6766 [cytosol] → 2 H+ [cytosol] + homovanillate [cytosol] + NADH [cytosol]
   Genes: ALDH3A1

64. (No3) (HMR_6766No3)
   6.132e-06 prot_P48448 [extracellular] + pmet_HMR_6766 [cytosol] → 2 H+ [cytosol] + homovanillate [cytosol] + NADH [cytosol]
   Genes: ALDH3B2

65. (No4) (HMR_6766No4)
   6.132e-06 prot_P47895 [extracellular] + pmet_HMR_6766 [cytosol] → 2 H+ [cytosol] + homovanillate [cytosol] + NADH [cytosol]
   Genes: ALDH1A3

66. (arm) (arm_HMR_6767)
   3-methoxy-4-hydroxyphenylacetaldehyde + H2O + NADP+ → pmet_HMR_6767  (cytosol)
   Genes: ALDH3B1 or ALDH3A1 or ALDH3B2 or ALDH1A3

67. (No1) (HMR_6767No1)
   7.1592e-06 prot_P43353 [extracellular] + pmet_HMR_6767 [cytosol] → 2 H+ [cytosol] + homovanillate [cytosol] + NADPH [cytosol]
   Genes: ALDH3B1

68. (No2) (HMR_6767No2)
   7.1592e-06 prot_P30838 [extracellular] + pmet_HMR_6767 [cytosol] → 2 H+ [cytosol] + homovanillate [cytosol] + NADPH [cytosol]
   Genes: ALDH3A1

69. (No3) (HMR_6767No3)
   7.1592e-06 prot_P48448 [extracellular] + pmet_HMR_6767 [cytosol] → 2 H+ [cytosol] + homovanillate [cytosol] + NADPH [cytosol]
   Genes: ALDH3B2

70. (No4) (HMR_6767No4)
   7.1592e-06 prot_P47895 [extracellular] + pmet_HMR_6767 [cytosol] → 2 H+ [cytosol] + homovanillate [cytosol] + NADPH [cytosol]
   Genes: ALDH1A3

71. (No2) (HMR_6764No2)
   5.144e-05 prot_P21397 [extracellular] + pmet_HMR_6764 [cytosol] → 3-methoxy-4-hydroxyphenylacetaldehyde [cytosol] + H+ [cytosol] + H2O2 [cytosol] + NH3 [cytosol]
   Genes: MAOA

72. (reversible) (HMR_6738_REV)
   dopamine + pyruvate → H2O + salsolinol-1-carboxylate  (cytosol)

73. HMR_6738
   H2O + salsolinol-1-carboxylate → dopamine + pyruvate  (cytosol)

74. (reversible) (HMR_6807_REV)
   dopamine + formaldehyde → 6,7-dihydroxy-1,2,3,4-tetrahydroisoquinoline + H2O  (cytosol)

75. HMR_6807
   6,7-dihydroxy-1,2,3,4-tetrahydroisoquinoline + H2O → dopamine + formaldehyde  (cytosol)

76. (No1) (HMR_6741No1)
   ascorbate [cytosol] + dopamine [cytosol] + H+ [cytosol] + O2 [cytosol] + 2.5253e-06 prot_P09172 [extracellular] → dehydroascorbic acid [cytosol] + H2O [cytosol] + noradrenaline [cytosol]
   Genes: DBH

77. HMR_6822
   noradrenaline → 4 H+ + noradrenochrome  (cytosol)

78. (reversible) (No1) (HMR_6823_REVNo1)
   NADPH [cytosol] + noradrenochrome [cytosol] + 9.9206e-05 prot_Q08257 [extracellular] → NADP+ [cytosol] + noradrenochrome-O-semiquinone [cytosol]
   Genes: CRYZ

79. (No1) (HMR_6823No1)
   NADP+ [cytosol] + noradrenochrome-O-semiquinone [cytosol] + 9.9206e-05 prot_Q08257 [extracellular] → NADPH [cytosol] + noradrenochrome [cytosol]
   Genes: CRYZ

80. (reversible) (arm) (arm_HMR_6824_REV)
   GSH + noradrenochrome → pmet_HMR_6824_REV  (cytosol)
   Genes: MGST1 or GSTO2 or GSTP1 or MGST2 or GSTT2 or GSTZ1 or GSTT2B or GSTM1 or GSTM5 or GSTM3 or MGST3 or GSTO1 or HPGDS or GSTM4 or GSTA4 or GSTA3 or GSTA5 or GSTK1 or GSTM2 or GSTA1 or GSTA2 or GSTT1

81. (reversible) (No1) (HMR_6824_REVNo1)
   2.0276e-07 prot_P10620 [extracellular] + pmet_HMR_6824_REV [cytosol] → 5-S-glutathionyl-noradrenochrome hydroquinone [cytosol]
   Genes: MGST1

82. (arm) (arm_HMR_6824)
   5-S-glutathionyl-noradrenochrome hydroquinone → pmet_HMR_6824  (cytosol)
   Genes: MGST1 or GSTO2 or GSTP1 or MGST2 or GSTT2 or GSTZ1 or GSTT2B or GSTM1 or GSTM5 or GSTM3 or MGST3 or GSTO1 or HPGDS or GSTM4 or GSTA4 or GSTA3 or GSTA5 or GSTK1 or GSTM2 or GSTA1 or GSTA2 or GSTT1

83. (No1) (HMR_6824No1)
   2.8935e-08 prot_P10620 [extracellular] + pmet_HMR_6824 [cytosol] → GSH [cytosol] + noradrenochrome [cytosol]
   Genes: MGST1

84. (reversible) (arm) (arm_HMR_6815_REV)
   dopaminochrome + GSH → pmet_HMR_6815_REV  (cytosol)
   Genes: MGST1 or GSTO2 or GSTP1 or MGST2 or GSTT2 or GSTZ1 or GSTT2B or GSTM1 or GSTM5 or GSTM3 or MGST3 or GSTO1 or HPGDS or GSTM4 or GSTA4 or GSTA3 or GSTA5 or GSTK1 or GSTM2 or GSTA1 or GSTA2 or GSTT1

85. (reversible) (No1) (HMR_6815_REVNo1)
   2.0276e-07 prot_P10620 [extracellular] + pmet_HMR_6815_REV [cytosol] → 5-S-glutathionyl-aminochrome reduced [cytosol]
   Genes: MGST1

86. (arm) (arm_HMR_6815)
   5-S-glutathionyl-aminochrome reduced → pmet_HMR_6815  (cytosol)
   Genes: MGST1 or GSTO2 or GSTP1 or MGST2 or GSTT2 or GSTZ1 or GSTT2B or GSTM1 or GSTM5 or GSTM3 or MGST3 or GSTO1 or HPGDS or GSTM4 or GSTA4 or GSTA3 or GSTA5 or GSTK1 or GSTM2 or GSTA1 or GSTA2 or GSTT1

87. (No1) (HMR_6815No1)
   2.8935e-08 prot_P10620 [extracellular] + pmet_HMR_6815 [cytosol] → dopaminochrome [cytosol] + GSH [cytosol]
   Genes: MGST1

88. (arm) (arm_HMR_6813)
   dopaminochrome + 2 H+ + H2O → pmet_HMR_6813  (cytosol)
   Genes: MPO or TPO or PRDX6 or EPX or LPO or ENSG00000277603

89. (No1) (HMR_6813No1)
   pmet_HMR_6813 [cytosol] + 8.6806e-07 prot_P05164 [extracellular] → dopamine-O-quinone [cytosol] + H2O2 [cytosol]
   Genes: MPO

90. (reversible) (arm) (arm_HMR_6813_REV)
   dopamine-O-quinone + H2O2 → pmet_HMR_6813_REV  (cytosol)
   Genes: MPO or TPO or PRDX6 or EPX or LPO or ENSG00000277603

91. (reversible) (No1) (HMR_6813_REVNo1)
   8.6806e-07 prot_P05164 [extracellular] + pmet_HMR_6813_REV [cytosol] → dopaminochrome [cytosol] + 2 H+ [cytosol] + H2O [cytosol]
   Genes: MPO

92. (No1) (HMR_6817No1)
   dopaminochrome [cytosol] + H+ [cytosol] + NADPH [cytosol] + 9.9206e-05 prot_Q08257 [extracellular] → leukoaminochrome [cytosol] + NADP+ [cytosol]
   Genes: CRYZ

93. (reversible) (No1) (HMR_6817_REVNo1)
   leukoaminochrome [cytosol] + NADP+ [cytosol] + 9.9206e-05 prot_Q08257 [extracellular] → dopaminochrome [cytosol] + H+ [cytosol] + NADPH [cytosol]
   Genes: CRYZ

94. (reversible) (No1) (HMR_6814_REVNo1)
   dopaminochrome [cytosol] + NADPH [cytosol] + 9.9206e-05 prot_Q08257 [extracellular] → aminochrome-O-semiquinone [cytosol] + NADP+ [cytosol]
   Genes: CRYZ

95. (No1) (HMR_6814No1)
   aminochrome-O-semiquinone [cytosol] + NADP+ [cytosol] + 9.9206e-05 prot_Q08257 [extracellular] → dopaminochrome [cytosol] + NADPH [cytosol]
   Genes: CRYZ

96. (reversible) (No2) (HMR_6813_REVNo2)
   8.0283e-06 prot_P07202 [extracellular] + pmet_HMR_6813_REV [cytosol] → dopaminochrome [cytosol] + 2 H+ [cytosol] + H2O [cytosol]
   Genes: TPO

97. (reversible) (No3) (HMR_6813_REVNo3)
   2.9026e-07 prot_P30041 [extracellular] + pmet_HMR_6813_REV [cytosol] → dopaminochrome [cytosol] + 2 H+ [cytosol] + H2O [cytosol]
   Genes: PRDX6

98. (reversible) (No4) (HMR_6813_REVNo4)
   4.5314e-05 prot_P11678 [extracellular] + pmet_HMR_6813_REV [cytosol] → dopaminochrome [cytosol] + 2 H+ [cytosol] + H2O [cytosol]
   Genes: EPX

99. (reversible) (No5) (HMR_6813_REVNo5)
   4.5314e-05 prot_P22079 [extracellular] + pmet_HMR_6813_REV [cytosol] → dopaminochrome [cytosol] + 2 H+ [cytosol] + H2O [cytosol]
   Genes: LPO

100. (No2) (HMR_6813No2)
   8.0283e-06 prot_P07202 [extracellular] + pmet_HMR_6813 [cytosol] → dopamine-O-quinone [cytosol] + H2O2 [cytosol]
   Genes: TPO

101. (No3) (HMR_6813No3)
   1.3275e-08 prot_P30041 [extracellular] + pmet_HMR_6813 [cytosol] → dopamine-O-quinone [cytosol] + H2O2 [cytosol]
   Genes: PRDX6

102. (No4) (HMR_6813No4)
   2.0425e-05 prot_P11678 [extracellular] + pmet_HMR_6813 [cytosol] → dopamine-O-quinone [cytosol] + H2O2 [cytosol]
   Genes: EPX

103. (No5) (HMR_6813No5)
   2.0425e-05 prot_P22079 [extracellular] + pmet_HMR_6813 [cytosol] → dopamine-O-quinone [cytosol] + H2O2 [cytosol]
   Genes: LPO

104. (reversible) (arm) (arm_HMR_6820_REV)
   adrenochrome + GSH → pmet_HMR_6820_REV  (cytosol)
   Genes: MGST1 or GSTO2 or GSTP1 or MGST2 or GSTT2 or GSTZ1 or GSTT2B or GSTM1 or GSTM5 or GSTM3 or MGST3 or GSTO1 or HPGDS or GSTM4 or GSTA4 or GSTA3 or GSTA5 or GSTK1 or GSTM2 or GSTA1 or GSTA2 or GSTT1

105. (reversible) (No1) (HMR_6820_REVNo1)
   2.0276e-07 prot_P10620 [extracellular] + pmet_HMR_6820_REV [cytosol] → 5-S-glutathionyl-adrenochrome hydroquinone [cytosol]
   Genes: MGST1

106. (arm) (arm_HMR_6820)
   5-S-glutathionyl-adrenochrome hydroquinone → pmet_HMR_6820  (cytosol)
   Genes: MGST1 or GSTO2 or GSTP1 or MGST2 or GSTT2 or GSTZ1 or GSTT2B or GSTM1 or GSTM5 or GSTM3 or MGST3 or GSTO1 or HPGDS or GSTM4 or GSTA4 or GSTA3 or GSTA5 or GSTK1 or GSTM2 or GSTA1 or GSTA2 or GSTT1

107. (No1) (HMR_6820No1)
   2.8935e-08 prot_P10620 [extracellular] + pmet_HMR_6820 [cytosol] → adrenochrome [cytosol] + GSH [cytosol]
   Genes: MGST1

108. (reversible) (No1) (HMR_6819_REVNo1)
   adrenochrome [cytosol] + NADPH [cytosol] + 9.9206e-05 prot_Q08257 [extracellular] → adrenochrome-O-semiquinone [cytosol] + NADP+ [cytosol]
   Genes: CRYZ

109. (No1) (HMR_6819No1)
   adrenochrome-O-semiquinone [cytosol] + NADP+ [cytosol] + 9.9206e-05 prot_Q08257 [extracellular] → adrenochrome [cytosol] + NADPH [cytosol]
   Genes: CRYZ

110. (reversible) (arm) (arm_HMR_6883_REV)
   GSH + L-dopaquinone → pmet_HMR_6883_REV  (cytosol)
   Genes: MGST1 or GSTO2 or GSTP1 or MGST2 or GSTT2 or GSTZ1 or GSTT2B or GSTM1 or GSTM5 or GSTM3 or MGST3 or GSTO1 or HPGDS or GSTM4 or GSTA4 or GSTA3 or GSTA5 or GSTK1 or GSTM2 or GSTA1 or GSTA2 or GSTT1

111. (reversible) (No1) (HMR_6883_REVNo1)
   2.0276e-07 prot_P10620 [extracellular] + pmet_HMR_6883_REV [cytosol] → 5-S-glutathionyl-L-dopa [cytosol]
   Genes: MGST1

112. (arm) (arm_HMR_6883)
   5-S-glutathionyl-L-dopa → pmet_HMR_6883  (cytosol)
   Genes: MGST1 or GSTO2 or GSTP1 or MGST2 or GSTT2 or GSTZ1 or GSTT2B or GSTM1 or GSTM5 or GSTM3 or MGST3 or GSTO1 or HPGDS or GSTM4 or GSTA4 or GSTA3 or GSTA5 or GSTK1 or GSTM2 or GSTA1 or GSTA2 or GSTT1

113. (No1) (HMR_6883No1)
   2.8935e-08 prot_P10620 [extracellular] + pmet_HMR_6883 [cytosol] → GSH [cytosol] + L-dopaquinone [cytosol]
   Genes: MGST1

114. (reversible) (arm) (arm_HMR_6886_REV)
   GSH + L-dopachrome → pmet_HMR_6886_REV  (cytosol)
   Genes: MGST1 or GSTO2 or GSTP1 or MGST2 or GSTT2 or GSTZ1 or GSTT2B or GSTM1 or GSTM5 or GSTM3 or MGST3 or GSTO1 or HPGDS or GSTM4 or GSTA4 or GSTA3 or GSTA5 or GSTK1 or GSTM2 or GSTA1 or GSTA2 or GSTT1

115. (reversible) (No1) (HMR_6886_REVNo1)
   2.0276e-07 prot_P10620 [extracellular] + pmet_HMR_6886_REV [cytosol] → 5-S-glutathionyl-dopachrome hydroquinone [cytosol]
   Genes: MGST1

116. (arm) (arm_HMR_6886)
   5-S-glutathionyl-dopachrome hydroquinone → pmet_HMR_6886  (cytosol)
   Genes: MGST1 or GSTO2 or GSTP1 or MGST2 or GSTT2 or GSTZ1 or GSTT2B or GSTM1 or GSTM5 or GSTM3 or MGST3 or GSTO1 or HPGDS or GSTM4 or GSTA4 or GSTA3 or GSTA5 or GSTK1 or GSTM2 or GSTA1 or GSTA2 or GSTT1

117. (No1) (HMR_6886No1)
   2.8935e-08 prot_P10620 [extracellular] + pmet_HMR_6886 [cytosol] → GSH [cytosol] + L-dopachrome [cytosol]
   Genes: MGST1

118. (reversible) (HMR_6876_REV)
   L-dopa + L-dopachrome → 2-carboxy-2,3-dihydro-5,6-dihydroxyindole + L-dopaquinone  (cytosol)

119. HMR_6875
   2-carboxy-2,3-dihydro-5,6-dihydroxyindole + H+ → L-dopaquinone  (cytosol)

120. HMR 6876 (HMR_6876)
   2-carboxy-2,3-dihydro-5,6-dihydroxyindole + L-dopaquinone → L-dopa + L-dopachrome  (cytosol)

121. HMR_6878
   5-(S-L-cysteinyl)-dopaquinone + L-dopa → 5-S-cysteinyldopa + L-dopaquinone  (cytosol)

122. HMR_6877
   5-S-cysteinyldopa → cysteine + L-dopaquinone  (cytosol)

123. (reversible) (HMR_6877_REV)
   cysteine + L-dopaquinone → 5-S-cysteinyldopa  (cytosol)

124. HMR_6880
   1,4-benzothiazine-O-quinonimine + 5-S-cysteinyldopa → 3,4-dihydro-1,4-benzothiazine-3-carboxylate + 5-(S-L-cysteinyl)-dopaquinone  (cytosol)

125. HMR_6881
   3,4-dihydro-1,4-benzothiazine-3-carboxylate → benzothiazine + CO2 + 2 H+  (cytosol)

126. (reversible) (HMR_6882_REV)
   benzothiazine + H2O → 3,5-dihydroxy-3,4-dihydro-1,4-benzothiazine  (cytosol)

127. HMR_6882
   3,5-dihydroxy-3,4-dihydro-1,4-benzothiazine → benzothiazine + H2O  (cytosol)

128. (reversible) (HMR_6880_REV)
   3,4-dihydro-1,4-benzothiazine-3-carboxylate + 5-(S-L-cysteinyl)-dopaquinone → 1,4-benzothiazine-O-quinonimine + 5-S-cysteinyldopa  (cytosol)

129. HMR_6879
   1,4-benzothiazine-O-quinonimine + H+ + H2O → 5-(S-L-cysteinyl)-dopaquinone  (cytosol)

130. (reversible) (HMR_6879_REV)
   5-(S-L-cysteinyl)-dopaquinone → 1,4-benzothiazine-O-quinonimine + H+ + H2O  (cytosol)

131. (reversible) (HMR_6878_REV)
   5-S-cysteinyldopa + L-dopaquinone → 5-(S-L-cysteinyl)-dopaquinone + L-dopa  (cytosol)

132. (arm) (arm_HMR_6730)
   L-dopa + SAM → pmet_HMR_6730  (cytosol)
   Genes: COMT or LRRC51 or TOMT

133. (No1) (HMR_6730No1)
   0.00028058 prot_P21964 [extracellular] + pmet_HMR_6730 [cytosol] → 3-O-methyldopa [cytosol] + H+ [cytosol] + SAH [cytosol]
   Genes: COMT

134. (No2) (HMR_6730No2)
   0.00028058 prot_Q8WZ04 [extracellular] + pmet_HMR_6730 [cytosol] → 3-O-methyldopa [cytosol] + H+ [cytosol] + SAH [cytosol]
   Genes: LRRC51

135. (No1) (HMR_6731No1)
   H+ [cytosol] + L-dopa [cytosol] + 0.0039683 prot_P20711 [extracellular] → CO2 [cytosol] + dopamine [cytosol]
   Genes: DDC

136. (arm) (arm_HMR_6758)
   dopamine + H2O + O2 → pmet_HMR_6758  (cytosol)
   Genes: AOC1 or MAOB or AOC3 or AOC2 or MAOA

137. (No1) (HMR_6758No1)
   6.9444e-05 prot_P19801 [extracellular] + pmet_HMR_6758 [cytosol] → 3,4-dihydroxyphenylacetaldehyde [cytosol] + H+ [cytosol] + H2O2 [cytosol] + NH3 [cytosol]
   Genes: AOC1

138. (No2) (HMR_6758No2)
   0.0011156 prot_P27338 [extracellular] + pmet_HMR_6758 [cytosol] → 3,4-dihydroxyphenylacetaldehyde [cytosol] + H+ [cytosol] + H2O2 [cytosol] + NH3 [cytosol]
   Genes: MAOB

139. (No3) (HMR_6758No3)
   0.0005144 prot_Q16853 [extracellular] + pmet_HMR_6758 [cytosol] → 3,4-dihydroxyphenylacetaldehyde [cytosol] + H+ [cytosol] + H2O2 [cytosol] + NH3 [cytosol]
   Genes: AOC3

140. (No4) (HMR_6758No4)
   0.0005144 prot_O75106 [extracellular] + pmet_HMR_6758 [cytosol] → 3,4-dihydroxyphenylacetaldehyde [cytosol] + H+ [cytosol] + H2O2 [cytosol] + NH3 [cytosol]
   Genes: AOC2

141. (No5) (HMR_6758No5)
   0.0011156 prot_P21397 [extracellular] + pmet_HMR_6758 [cytosol] → 3,4-dihydroxyphenylacetaldehyde [cytosol] + H+ [cytosol] + H2O2 [cytosol] + NH3 [cytosol]
   Genes: MAOA

142. (arm) (arm_HMR_6763)
   dopamine + SAM → pmet_HMR_6763  (cytosol)
   Genes: COMT or LRRC51 or TOMT

143. (No1) (HMR_6763No1)
   0.001462 prot_P21964 [extracellular] + pmet_HMR_6763 [cytosol] → 3-methoxytyramine [cytosol] + H+ [cytosol] + SAH [cytosol]
   Genes: COMT

144. (No2) (HMR_6763No2)
   0.001462 prot_Q8WZ04 [extracellular] + pmet_HMR_6763 [cytosol] → 3-methoxytyramine [cytosol] + H+ [cytosol] + SAH [cytosol]
   Genes: LRRC51

145. (arm) (arm_HMR_6808)
   dopamine + H2O2 → pmet_HMR_6808  (cytosol)
   Genes: PRDX6 or EPX or PXDN or PXDNL or LPO

146. (No1) (HMR_6808No1)
   2.9026e-07 prot_P30041 [extracellular] + pmet_HMR_6808 [cytosol] → dopamine-O-quinone [cytosol] + 2 H2O [cytosol]
   Genes: PRDX6

147. (No2) (HMR_6808No2)
   4.5314e-05 prot_P11678 [extracellular] + pmet_HMR_6808 [cytosol] → dopamine-O-quinone [cytosol] + 2 H2O [cytosol]
   Genes: EPX

148. (No3) (HMR_6808No3)
   4.5314e-05 prot_Q92626 [extracellular] + pmet_HMR_6808 [cytosol] → dopamine-O-quinone [cytosol] + 2 H2O [cytosol]
   Genes: PXDN

149. (No4) (HMR_6808No4)
   4.5314e-05 prot_A1KZ92 [extracellular] + pmet_HMR_6808 [cytosol] → dopamine-O-quinone [cytosol] + 2 H2O [cytosol]
   Genes: PXDNL

150. (No5) (HMR_6808No5)
   4.5314e-05 prot_P22079 [extracellular] + pmet_HMR_6808 [cytosol] → dopamine-O-quinone [cytosol] + 2 H2O [cytosol]
   Genes: LPO

151. (reversible) (HMR_6875_REV)
   L-dopaquinone → 2-carboxy-2,3-dihydro-5,6-dihydroxyindole + H+  (cytosol)

152. (No1) (HMR_6885No1)
   L-dopachrome [cytosol] + NADPH [cytosol] + 9.9206e-05 prot_Q08257 [extracellular] → dopachrome-O-semiquinone [cytosol] + NADP+ [cytosol]
   Genes: CRYZ

153. (reversible) (No1) (HMR_6885_REVNo1)
   dopachrome-O-semiquinone [cytosol] + NADP+ [cytosol] + 9.9206e-05 prot_Q08257 [extracellular] → L-dopachrome [cytosol] + NADPH [cytosol]
   Genes: CRYZ

154. (No1) (HMR_6888No1)
   L-dopachrome [cytosol] + 5.6805e-08 prot_P40126 [extracellular] → 5,6-dihydroxyindole-2-carboxylate [cytosol]
   Genes: DCT

155. (arm) (arm_HMR_6889)
   5,6-dihydroxyindole-2-carboxylate + O2 → pmet_HMR_6889  (cytosol)
   Genes: TYR or TYRP1

156. (No1) (HMR_6889No1)
   9.6106e-06 prot_P14679 [extracellular] + pmet_HMR_6889 [cytosol] → 5,6-indolequinone-2-carboxylate [cytosol] + H2O2 [cytosol]
   Genes: TYR

157. (No2) (HMR_6889No2)
   pmet_HMR_6889 [cytosol] + 9.6106e-06 prot_P17643 [extracellular] → 5,6-indolequinone-2-carboxylate [cytosol] + H2O2 [cytosol]
   Genes: TYRP1

158. (No2) (HMR_6886No2)
   2.8935e-08 prot_Q9H4Y5 [extracellular] + pmet_HMR_6886 [cytosol] → GSH [cytosol] + L-dopachrome [cytosol]
   Genes: GSTO2

159. (No3) (HMR_6886No3)
   2.8935e-08 prot_P09211 [extracellular] + pmet_HMR_6886 [cytosol] → GSH [cytosol] + L-dopachrome [cytosol]
   Genes: GSTP1

160. (No4) (HMR_6886No4)
   2.8935e-08 prot_Q99735 [extracellular] + pmet_HMR_6886 [cytosol] → GSH [cytosol] + L-dopachrome [cytosol]
   Genes: MGST2

161. (No5) (HMR_6886No5)
   2.8935e-08 prot_O43708 [extracellular] + pmet_HMR_6886 [cytosol] → GSH [cytosol] + L-dopachrome [cytosol]
   Genes: GSTZ1

162. (No6) (HMR_6886No6)
   2.8935e-08 prot_P0CG30 [extracellular] + pmet_HMR_6886 [cytosol] → GSH [cytosol] + L-dopachrome [cytosol]
   Genes: GSTT2B

163. (No7) (HMR_6886No7)
   2.8935e-08 prot_P09488 [extracellular] + pmet_HMR_6886 [cytosol] → GSH [cytosol] + L-dopachrome [cytosol]
   Genes: GSTM1

164. (No8) (HMR_6886No8)
   2.8935e-08 prot_P46439 [extracellular] + pmet_HMR_6886 [cytosol] → GSH [cytosol] + L-dopachrome [cytosol]
   Genes: GSTM5

165. (No9) (HMR_6886No9)
   2.8935e-08 prot_P21266 [extracellular] + pmet_HMR_6886 [cytosol] → GSH [cytosol] + L-dopachrome [cytosol]
   Genes: GSTM3

166. (No10) (HMR_6886No10)
   2.8935e-08 prot_O14880 [extracellular] + pmet_HMR_6886 [cytosol] → GSH [cytosol] + L-dopachrome [cytosol]
   Genes: MGST3

167. (No11) (HMR_6886No11)
   2.8935e-08 prot_P78417 [extracellular] + pmet_HMR_6886 [cytosol] → GSH [cytosol] + L-dopachrome [cytosol]
   Genes: GSTO1

168. (No12) (HMR_6886No12)
   2.8935e-08 prot_O60760 [extracellular] + pmet_HMR_6886 [cytosol] → GSH [cytosol] + L-dopachrome [cytosol]
   Genes: HPGDS

169. (No13) (HMR_6886No13)
   2.8935e-08 prot_Q03013 [extracellular] + pmet_HMR_6886 [cytosol] → GSH [cytosol] + L-dopachrome [cytosol]
   Genes: GSTM4

170. (No14) (HMR_6886No14)
   2.8935e-08 prot_O15217 [extracellular] + pmet_HMR_6886 [cytosol] → GSH [cytosol] + L-dopachrome [cytosol]
   Genes: GSTA4

171. (No15) (HMR_6886No15)
   2.8935e-08 prot_Q16772 [extracellular] + pmet_HMR_6886 [cytosol] → GSH [cytosol] + L-dopachrome [cytosol]
   Genes: GSTA3

172. (No16) (HMR_6886No16)
   2.8935e-08 prot_Q7RTV2 [extracellular] + pmet_HMR_6886 [cytosol] → GSH [cytosol] + L-dopachrome [cytosol]
   Genes: GSTA5

173. (No17) (HMR_6886No17)
   2.8935e-08 prot_Q9Y2Q3 [extracellular] + pmet_HMR_6886 [cytosol] → GSH [cytosol] + L-dopachrome [cytosol]
   Genes: GSTK1

174. (No18) (HMR_6886No18)
   2.8935e-08 prot_P28161 [extracellular] + pmet_HMR_6886 [cytosol] → GSH [cytosol] + L-dopachrome [cytosol]
   Genes: GSTM2

175. (No19) (HMR_6886No19)
   2.8935e-08 prot_P08263 [extracellular] + pmet_HMR_6886 [cytosol] → GSH [cytosol] + L-dopachrome [cytosol]
   Genes: GSTA1

176. (No20) (HMR_6886No20)
   2.8935e-08 prot_P09210 [extracellular] + pmet_HMR_6886 [cytosol] → GSH [cytosol] + L-dopachrome [cytosol]
   Genes: GSTA2

177. (No21) (HMR_6886No21)
   2.8935e-08 prot_P30711 [extracellular] + pmet_HMR_6886 [cytosol] → GSH [cytosol] + L-dopachrome [cytosol]
   Genes: GSTT1

178. (reversible) (No2) (HMR_6886_REVNo2)
   2.0276e-07 prot_Q9H4Y5 [extracellular] + pmet_HMR_6886_REV [cytosol] → 5-S-glutathionyl-dopachrome hydroquinone [cytosol]
   Genes: GSTO2

179. (reversible) (No3) (HMR_6886_REVNo3)
   2.0276e-07 prot_P09211 [extracellular] + pmet_HMR_6886_REV [cytosol] → 5-S-glutathionyl-dopachrome hydroquinone [cytosol]
   Genes: GSTP1

180. (reversible) (No4) (HMR_6886_REVNo4)
   2.0276e-07 prot_Q99735 [extracellular] + pmet_HMR_6886_REV [cytosol] → 5-S-glutathionyl-dopachrome hydroquinone [cytosol]
   Genes: MGST2

181. (reversible) (No5) (HMR_6886_REVNo5)
   2.0276e-07 prot_O43708 [extracellular] + pmet_HMR_6886_REV [cytosol] → 5-S-glutathionyl-dopachrome hydroquinone [cytosol]
   Genes: GSTZ1

182. (reversible) (No6) (HMR_6886_REVNo6)
   2.0276e-07 prot_P0CG30 [extracellular] + pmet_HMR_6886_REV [cytosol] → 5-S-glutathionyl-dopachrome hydroquinone [cytosol]
   Genes: GSTT2B

183. (reversible) (No7) (HMR_6886_REVNo7)
   2.0276e-07 prot_P09488 [extracellular] + pmet_HMR_6886_REV [cytosol] → 5-S-glutathionyl-dopachrome hydroquinone [cytosol]
   Genes: GSTM1

184. (reversible) (No8) (HMR_6886_REVNo8)
   2.0276e-07 prot_P46439 [extracellular] + pmet_HMR_6886_REV [cytosol] → 5-S-glutathionyl-dopachrome hydroquinone [cytosol]
   Genes: GSTM5

185. (reversible) (No9) (HMR_6886_REVNo9)
   2.0276e-07 prot_P21266 [extracellular] + pmet_HMR_6886_REV [cytosol] → 5-S-glutathionyl-dopachrome hydroquinone [cytosol]
   Genes: GSTM3

186. (reversible) (No10) (HMR_6886_REVNo10)
   2.0276e-07 prot_O14880 [extracellular] + pmet_HMR_6886_REV [cytosol] → 5-S-glutathionyl-dopachrome hydroquinone [cytosol]
   Genes: MGST3

187. (reversible) (No11) (HMR_6886_REVNo11)
   2.0276e-07 prot_P78417 [extracellular] + pmet_HMR_6886_REV [cytosol] → 5-S-glutathionyl-dopachrome hydroquinone [cytosol]
   Genes: GSTO1

188. (reversible) (No12) (HMR_6886_REVNo12)
   2.0276e-07 prot_O60760 [extracellular] + pmet_HMR_6886_REV [cytosol] → 5-S-glutathionyl-dopachrome hydroquinone [cytosol]
   Genes: HPGDS

189. (reversible) (No13) (HMR_6886_REVNo13)
   2.0276e-07 prot_Q03013 [extracellular] + pmet_HMR_6886_REV [cytosol] → 5-S-glutathionyl-dopachrome hydroquinone [cytosol]
   Genes: GSTM4

190. (reversible) (No14) (HMR_6886_REVNo14)
   2.0276e-07 prot_O15217 [extracellular] + pmet_HMR_6886_REV [cytosol] → 5-S-glutathionyl-dopachrome hydroquinone [cytosol]
   Genes: GSTA4

191. (reversible) (No15) (HMR_6886_REVNo15)
   2.0276e-07 prot_Q16772 [extracellular] + pmet_HMR_6886_REV [cytosol] → 5-S-glutathionyl-dopachrome hydroquinone [cytosol]
   Genes: GSTA3

192. (reversible) (No16) (HMR_6886_REVNo16)
   2.0276e-07 prot_Q7RTV2 [extracellular] + pmet_HMR_6886_REV [cytosol] → 5-S-glutathionyl-dopachrome hydroquinone [cytosol]
   Genes: GSTA5

193. (reversible) (No17) (HMR_6886_REVNo17)
   2.0276e-07 prot_Q9Y2Q3 [extracellular] + pmet_HMR_6886_REV [cytosol] → 5-S-glutathionyl-dopachrome hydroquinone [cytosol]
   Genes: GSTK1

194. (reversible) (No18) (HMR_6886_REVNo18)
   2.0276e-07 prot_P28161 [extracellular] + pmet_HMR_6886_REV [cytosol] → 5-S-glutathionyl-dopachrome hydroquinone [cytosol]
   Genes: GSTM2

195. (reversible) (No19) (HMR_6886_REVNo19)
   2.0276e-07 prot_P08263 [extracellular] + pmet_HMR_6886_REV [cytosol] → 5-S-glutathionyl-dopachrome hydroquinone [cytosol]
   Genes: GSTA1

196. (reversible) (No20) (HMR_6886_REVNo20)
   2.0276e-07 prot_P09210 [extracellular] + pmet_HMR_6886_REV [cytosol] → 5-S-glutathionyl-dopachrome hydroquinone [cytosol]
   Genes: GSTA2

197. (reversible) (No21) (HMR_6886_REVNo21)
   2.0276e-07 prot_P30711 [extracellular] + pmet_HMR_6886_REV [cytosol] → 5-S-glutathionyl-dopachrome hydroquinone [cytosol]
   Genes: GSTT1

198. (No2) (HMR_6883No2)
   2.8935e-08 prot_Q9H4Y5 [extracellular] + pmet_HMR_6883 [cytosol] → GSH [cytosol] + L-dopaquinone [cytosol]
   Genes: GSTO2

199. (No3) (HMR_6883No3)
   2.8935e-08 prot_P09211 [extracellular] + pmet_HMR_6883 [cytosol] → GSH [cytosol] + L-dopaquinone [cytosol]
   Genes: GSTP1

200. (No4) (HMR_6883No4)
   2.8935e-08 prot_Q99735 [extracellular] + pmet_HMR_6883 [cytosol] → GSH [cytosol] + L-dopaquinone [cytosol]
   Genes: MGST2

201. (No5) (HMR_6883No5)
   2.8935e-08 prot_O43708 [extracellular] + pmet_HMR_6883 [cytosol] → GSH [cytosol] + L-dopaquinone [cytosol]
   Genes: GSTZ1

202. (No6) (HMR_6883No6)
   2.8935e-08 prot_P0CG30 [extracellular] + pmet_HMR_6883 [cytosol] → GSH [cytosol] + L-dopaquinone [cytosol]
   Genes: GSTT2B

203. (No7) (HMR_6883No7)
   2.8935e-08 prot_P09488 [extracellular] + pmet_HMR_6883 [cytosol] → GSH [cytosol] + L-dopaquinone [cytosol]
   Genes: GSTM1

204. (No8) (HMR_6883No8)
   2.8935e-08 prot_P46439 [extracellular] + pmet_HMR_6883 [cytosol] → GSH [cytosol] + L-dopaquinone [cytosol]
   Genes: GSTM5

205. (No9) (HMR_6883No9)
   2.8935e-08 prot_P21266 [extracellular] + pmet_HMR_6883 [cytosol] → GSH [cytosol] + L-dopaquinone [cytosol]
   Genes: GSTM3

206. (No10) (HMR_6883No10)
   2.8935e-08 prot_O14880 [extracellular] + pmet_HMR_6883 [cytosol] → GSH [cytosol] + L-dopaquinone [cytosol]
   Genes: MGST3

207. (No11) (HMR_6883No11)
   2.8935e-08 prot_P78417 [extracellular] + pmet_HMR_6883 [cytosol] → GSH [cytosol] + L-dopaquinone [cytosol]
   Genes: GSTO1

208. (No12) (HMR_6883No12)
   2.8935e-08 prot_O60760 [extracellular] + pmet_HMR_6883 [cytosol] → GSH [cytosol] + L-dopaquinone [cytosol]
   Genes: HPGDS

209. (No13) (HMR_6883No13)
   2.8935e-08 prot_Q03013 [extracellular] + pmet_HMR_6883 [cytosol] → GSH [cytosol] + L-dopaquinone [cytosol]
   Genes: GSTM4

210. (No14) (HMR_6883No14)
   2.8935e-08 prot_O15217 [extracellular] + pmet_HMR_6883 [cytosol] → GSH [cytosol] + L-dopaquinone [cytosol]
   Genes: GSTA4

211. (No15) (HMR_6883No15)
   2.8935e-08 prot_Q16772 [extracellular] + pmet_HMR_6883 [cytosol] → GSH [cytosol] + L-dopaquinone [cytosol]
   Genes: GSTA3

212. (No16) (HMR_6883No16)
   2.8935e-08 prot_Q7RTV2 [extracellular] + pmet_HMR_6883 [cytosol] → GSH [cytosol] + L-dopaquinone [cytosol]
   Genes: GSTA5

213. (No17) (HMR_6883No17)
   2.8935e-08 prot_Q9Y2Q3 [extracellular] + pmet_HMR_6883 [cytosol] → GSH [cytosol] + L-dopaquinone [cytosol]
   Genes: GSTK1

214. (No18) (HMR_6883No18)
   2.8935e-08 prot_P28161 [extracellular] + pmet_HMR_6883 [cytosol] → GSH [cytosol] + L-dopaquinone [cytosol]
   Genes: GSTM2

215. (No19) (HMR_6883No19)
   2.8935e-08 prot_P08263 [extracellular] + pmet_HMR_6883 [cytosol] → GSH [cytosol] + L-dopaquinone [cytosol]
   Genes: GSTA1

216. (No20) (HMR_6883No20)
   2.8935e-08 prot_P09210 [extracellular] + pmet_HMR_6883 [cytosol] → GSH [cytosol] + L-dopaquinone [cytosol]
   Genes: GSTA2

217. (No21) (HMR_6883No21)
   2.8935e-08 prot_P30711 [extracellular] + pmet_HMR_6883 [cytosol] → GSH [cytosol] + L-dopaquinone [cytosol]
   Genes: GSTT1

218. (reversible) (No2) (HMR_6883_REVNo2)
   2.0276e-07 prot_Q9H4Y5 [extracellular] + pmet_HMR_6883_REV [cytosol] → 5-S-glutathionyl-L-dopa [cytosol]
   Genes: GSTO2

219. (reversible) (No3) (HMR_6883_REVNo3)
   2.0276e-07 prot_P09211 [extracellular] + pmet_HMR_6883_REV [cytosol] → 5-S-glutathionyl-L-dopa [cytosol]
   Genes: GSTP1

220. (reversible) (No4) (HMR_6883_REVNo4)
   2.0276e-07 prot_Q99735 [extracellular] + pmet_HMR_6883_REV [cytosol] → 5-S-glutathionyl-L-dopa [cytosol]
   Genes: MGST2

221. (reversible) (No5) (HMR_6883_REVNo5)
   2.0276e-07 prot_O43708 [extracellular] + pmet_HMR_6883_REV [cytosol] → 5-S-glutathionyl-L-dopa [cytosol]
   Genes: GSTZ1

222. (reversible) (No6) (HMR_6883_REVNo6)
   2.0276e-07 prot_P0CG30 [extracellular] + pmet_HMR_6883_REV [cytosol] → 5-S-glutathionyl-L-dopa [cytosol]
   Genes: GSTT2B